KBase model GCF_000332735.1: genome-scale metabolic model of Staphylococcus warneri SG1

The model has 1213 reactions, 1080 metabolites and 723 genes. Metabolites by compartment: cytosol 965, extracellular space 115.
The model file names no subsystems; reactions are grouped by the subsystem or pathway that their identifiers have in BiGG, VMH, KEGG or MetaCyc, so a group may be only a fragment of its pathway.

Subsystems (reactions, genes):
- Reactions with no subsystem: 243, 181
- Exchange and demand reactions: 116, 0
- Glycerophospholipid metabolism: 87, 16
- Transport: 84, 71
- Purine metabolism: 54, 46
- Pyrimidine metabolism: 52, 33
- Transport, Inner Membrane: 29, 33
- Glycine, serine and threonine metabolism: 27, 29
- Fatty acid biosynthesis: 27, 11
- Arginine and proline metabolism: 24, 26
- Glycolysis / Gluconeogenesis: 22, 29
- Porphyrin and chlorophyll metabolism: 21, 13
- Phenylalanine, tyrosine and tryptophan biosynthesis: 19, 17
- Pentose phosphate pathway: 19, 22
- Valine, leucine and isoleucine degradation: 16, 8
- Folate biosynthesis: 15, 12
- Ubiquinone and other terpenoid-quinone biosynthesis: 15, 8
- Cysteine and methionine metabolism: 12, 11
- Fatty acid elongation: 12, 3
- Oxidative Phosphorylation: 12, 15
- Pyruvate metabolism: 11, 13
- Citrate cycle (TCA cycle): 11, 9
- Pantothenate and CoA biosynthesis: 11, 10
- Amino sugar and nucleotide sugar metabolism: 11, 12
- Lysine biosynthesis: 10, 7
- Pentose and glucuronate interconversions: 10, 12
- Terpenoid backbone biosynthesis: 10, 10
- Alanine, aspartate and glutamate metabolism: 10, 11
- Nicotinate and nicotinamide metabolism: 10, 6
- Riboflavin metabolism: 9, 5
- Valine, leucine and isoleucine biosynthesis: 9, 7
- Glyoxylate and dicarboxylate metabolism: 9, 11
- Thiamine metabolism: 8, 7
- One carbon pool by folate: 8, 5
- Peptidoglycan biosynthesis: 7, 4
- Inorganic Ion Transport and Metabolism: 7, 12
- Histidine metabolism: 6, 7
- Propanoate metabolism: 6, 4
- Galactose metabolism: 5, 7
- Cofactor and Prosthetic Group Biosynthesis: 4, 5
- Methane metabolism: 4, 7
- Vitamin B6 metabolism: 4, 5
- Transport, extracellular: 4, 3
- Nitrogen metabolism: 4, 3
- Lysine degradation: 3, 2
- Phenylalanine metabolism: 3, 4
- Transport, Vacuolar: 3, 2
- Fatty Acid Degradation: 3, 3
- Fructose and mannose metabolism: 3, 3
- Sulfur metabolism: 3, 3
- D-Alanine metabolism: 3, 2
- Alternate Carbon Metabolism: 3, 4
- Citric Acid Cycle: 3, 5
- D-Glutamine and D-glutamate metabolism: 3, 3
- Naphthalene degradation: 3, 1
- beta-Alanine metabolism: 3, 4
- Benzoate degradation: 2, 2
- Starch and sucrose metabolism: 2, 2
- glycerol-3-phosphate to cytochrome bo oxidase electron transfer: 2, 1
- Taurine and hypotaurine metabolism: 2, 2
- Inositol phosphate metabolism: 2, 1
- Carbon fixation in photosynthetic organisms: 2, 3
- Aminobenzoate degradation: 2, 2
- Synthesis and degradation of ketone bodies: 2, 2
- Transport, Outer Membrane Porin: 2, 3
- Butanoate metabolism: 2, 2
- superpathway of chorismate metabolism: 2, 1
- Streptomycin biosynthesis: 2, 2
- Glutathione metabolism: 2, 3
- adenosylcobalamin biosynthesis II (aerobic): 2, 2
- aerobic respiration I (cytochrome c): 2, 6
- Glycerolipid metabolism: 2, 3
- Valine, leucine, and isoleucine metabolism: 2, 2
- Fatty Acid Metabolism: 2, 0
- S-adenosyl-L-methionine cycle I: 1, 1
- (aminomethyl)phosphonate degradation: 1, 1
- Methionine Metabolism: 1, 1
- Cysteine Metabolism: 1, 1
- Polycyclic aromatic hydrocarbon degradation: 1, 1
- spermine and spermidine degradation I: 1, 1
- Purine and Pyrimidine Biosynthesis: 1, 1
- poly(ribitol phosphate) wall teichoic acid biosynthesis I (B. subtilis): 1, 1
- glycerol degradation I: 1, 1
- Teichoic acid biosynthesis: 1, 2
- superpathway of phospholipid biosynthesis I (bacteria): 1, 2
- Peptidoglycan Metabolism: 1, 1
- Transport, periplasmatic: 1, 1
- Lipoic acid metabolism: 1, 1
- superoxide radicals degradation: 1, 1
- TCA cycle VII (acetate-producers): 1, 2
- Dioxin degradation: 1, 1
- Oxidoreduction of electron transfer metabolites: 1, 1
- rubber biosynthesis: 1, 1
- glycerol degradation V: 1, 3
- formaldehyde oxidation II (glutathione-dependent): 1, 1
- heterolactic fermentation: 1, 3
- ATP biosynthesis: 1, 5
- Carbohydrates and related molecules: 1, 1
- superpathway of methylglyoxal degradation: 1, 2
- acetoin degradation: 1, 4
- ophiobolin F biosynthesis: 1, 2
- enterobacterial common antigen biosynthesis: 1, 1
- Quinone Biosynthesis: 1, 2
- pyruvate to cytochrome bo oxidase electron transfer: 1, 1
- Methionine and cysteine metabolism: 1, 1
- Central Metabolism: 1, 2
- Carbon fixation pathways in prokaryotes: 1, 3
- superpathway of cytosolic glycolysis (plants), pyruvate dehydrogenase and TCA cycle: 1, 2
- Channel-type facilitator: 1, 1
- Styrene degradation: 1, 1
- Nucleotide Metabolism: 1, 1
- arsenic detoxification (mammals): 1, 2
- superpathway of histidine, purine, and pyrimidine biosynthesis: 1, 1
- Tryptophan metabolism: 1, 1
- sedoheptulose bisphosphate bypass: 1, 1
- pyruvate fermentation to ethanol II: 1, 1
- pentose phosphate pathway (oxidative branch) I: 1, 3
- trehalose biosynthesis I: 1, 0
- L-lysine biosynthesis I: 1, 0
- Cyanoamino acid metabolism: 1, 0
- Fatty acid synthesis: 1, 0

Biomass reaction GramPositiveBiomass auto biomass: 41.2914 ATP + 0.00793966 NAD + 0.00793966 NADP + 0.00793966 CoA + 0.00793966 FAD + 0.00793966 Pyridoxal phosphate + 0.00793966 S-Adenosyl-L-methionine + 0.261005 L-Glutamate + 0.00793966 Heme + 0.00793966 Mn2+ + 0.409331 Glycine + 0.00793966 Zn2+ + 0.267561 L-Alanine + 0.0424026 GTP + 0.323695 L-Lysine + 0.148326 L-Aspartate + 0.00793966 GSH + 0.00793966 Sulfate + 0.193398 L-Arginine + 0.0261242 CTP + 0.261005 L-Glutamine + 0.216753 L-Serine + 0.00793966 TPP + 0.00793966 Cu2+ + 0.113498 L-Methionine + 0.0282247 UTP + 0.00793966 Ca2+ + 0.0544956 L-Tryptophan + 0.176189 L-Phenylalanine + 41.257 H+ + 0.11104 L-Tyrosine + 0.056954 L-Cysteine + 0.00793966 Tetrahydrofolate + 0.00793966 Cl- + 0.34746 L-Leucine + 0.018089 dATP + 0.00793966 Putrescine + 0.0819482 L-Histidine + 0.161028 L-Proline + 0.148326 L-Asparagine + 0.00793966 Co2+ + 0.307716 L-Valine + 0.186842 L-Threonine + 0.00793966 Calomide + 0.00793966 10-Formyltetrahydrofolate + 0.00793966 K+ + 0.00793966 Riboflavin + 0.00878917 dGTP + 0.00793966 Mg + 0.00793966 Spermidine + 0.270429 L-Isoleucine + 0.00793966 5-Methyltetrahydrofolate + 0.00878917 dCTP + 0.018089 TTP + 0.00793966 Siroheme + 0.00180606 Bactoprenyl diphosphate + 0.00793966 Fe2+ + 0.00793966 fe3 + 0.00180606 tcam + 0.00793966 ACP + 0.00793966 2-Demethylmenaquinone 8 + 0.00793966 Menaquinone 8 + 0.00858713 phosphatidylethanolamine dioctadecanoyl + 0.00858713 Phosphatidylglycerol dioctadecanoyl + 0.00793966 Ubiquinone-8 + 0.00180606 Peptidoglycan polymer (n subunits) + 0.00180606 glycerol teichoic acid (n=45), linked, unsubstituted + 0.00180606 glycerol teichoic acid (n=45), linked, D-ala substituted + 0.00180606 glycerol teichoic acid (n=45), linked, glucose substituted + 0.00858713 Diisoheptadecanoylphosphatidylethanolamine + 0.00858713 Dianteisoheptadecanoylphosphatidylethanolamine + 0.00858713 Diisoheptadecanoylphosphatidylglycerol + 0.00858713 Dianteisoheptadecanoylphosphatidylglycerol + 0.00180606 Stearoyllipoteichoic acid (n=24), linked, unsubstituted + 0.00180606 Isoheptadecanoyllipoteichoic acid (n=24), linked, unsubstituted + 0.00180606 Anteisoheptadecanoyllipoteichoic acid (n=24), linked, unsubstituted + 0.00180606 Stearoyllipoteichoic acid (n=24), linked, glucose substituted + 0.00180606 Isoheptadecanoyllipoteichoic acid (n=24), linked, glucose substituted + 0.00180606 Anteisoheptadecanoyllipoteichoic acid (n=24), linked, glucose substituted + 0.00180606 Stearoyllipoteichoic acid (n=24), linked, N-acetyl-D-glucosamine + 0.00180606 Isoheptadecanoyllipoteichoic acid (n=24), linked, N-acetyl-D-glucosamine + 0.00180606 Anteisoheptadecanoyllipoteichoic acid (n=24), linked, N-acetyl-D-glucosamine + 0.00180606 Stearoyllipoteichoic acid (n=24), linked, D-alanine substituted + 0.00180606 Isoheptadecanoyllipoteichoic acid (n=24), linked, D-alanine substituted + 0.00180606 Anteisoheptadecanoyllipoteichoic acid (n=24), linked, D-alanine substituted + 0.00858713 Stearoylcardiolipin (B. subtilis) + 0.00858713 Isoheptadecanoylcardiolipin (B. subtilis) + 0.00858713 Anteisoheptadecanoylcardiolipin (B. subtilis) + Protein biosynthesis + DNA replication + RNA transcription => 45.354 H2O + 41.257 ADP + 41.2491 Phosphate + 0.184903 PPi + 0.00793966 Dimethylbenzimidazole + 0.00793966 Cobinamide + Biomass + 0.00793966 apo-ACP + 0.00722423 Peptidoglycan polymer (n-1 subunits)